Path2Models BMID000000141687: Citrate cycle (TCA cycle)
Organism: Rubrobacter xylanophilus (strain DSM 9941 / NBRC 16129)
26 reactions and 54 genes.
The model assigns no subsystems; reactions are grouped by the KEGG pathway of their KEGG reaction, so a group may be only a fragment of its pathway. Arrows are two-way because the pipeline did not curate directions.

1. isocitrate hydro-lyase (cis-aconitate-forming) (MNXR30609_i), EC 4.2.1.3
   H2O + cis-aconitate(3-) ⇌ isocitrate(3-)  (intracellular)
   Genes: Rxyl_0618 or Rxyl_2824

2. Isocitrate:NAD+ oxidoreductase (decarboxylating) (MNXR31728_i), EC 1.1.1.286, 1.1.1.41
   NAD(+) + isocitrate(3-) ⇌ NADH(2-) + CO(2) + 2-oxoglutarate  (intracellular)
   Genes: Rxyl_1297

3. R00621 (MNXR59171_i), EC 1.2.4.2
   2 H(+) + 2-oxoglutarate + Thiamine diphosphate ⇌ CO(2) + 3-Carboxy-1-hydroxypropyl-ThPP  (intracellular)
   Genes: Rxyl_2535 or Rxyl_2534 or Rxyl_2549

4. R03316 (MNXR59473_i), EC 1.2.4.2
   [Dihydrolipoyllysine-residue succinyltransferase] S-succinyldihydrolipoyllysine + Thiamine diphosphate ⇌ 3-Carboxy-1-hydroxypropyl-ThPP + Enzyme N6-(lipoyl)lysine  (intracellular)
   Genes: Rxyl_2535 or Rxyl_2534 or Rxyl_2549

5. R03270 (MNXR59470_i), EC 1.2.4.1
   H(+) + [Dihydrolipoyllysine-residue acetyltransferase] S-acetyldihydrolipoyllysine + Thiamine diphosphate ⇌ 2-Hydroxyethyl-ThPP + Enzyme N6-(lipoyl)lysine  (intracellular)
   Genes: Rxyl_0348 or Rxyl_0349 or Rxyl_2324 or Rxyl_2325 or Rxyl_2403 or Rxyl_2404 or Rxyl_3050 or Rxyl_0350 or Rxyl_2405 or Rxyl_2549 or Rxyl_0920 or Rxyl_0921

6. pyruvate:thiamin diphosphate acetaldehydetransferase (decarboxylating) (MNXR59103_i), EC 1.2.4.1, 2.2.1.6, 4.1.1.1
   H(+) + H(+) + pyruvate + Thiamine diphosphate ⇌ CO(2) + 2-Hydroxyethyl-ThPP  (intracellular)
   Genes: Rxyl_0348 or Rxyl_0349 or Rxyl_2324 or Rxyl_2325 or Rxyl_2403 or Rxyl_2404 or Rxyl_3050 or Rxyl_3125 or Rxyl_0350 or Rxyl_2405 or Rxyl_2549 or Rxyl_0920 or Rxyl_0921 or MetaCyc_GH8O_353_MONOMER or MetaCyc_GH8O_2375_MONOMER or MetaCyc_GH8O_2454_MONOMER or MetaCyc_GH8O_3112_MONOMER

7. ATP:oxaloacetate carboxy-lyase (transphosphorylating;phosphoenolpyruvate-forming) (MNXR4383_i), EC 4.1.1.49
   CO(2) + ADP + phosphoenolpyruvate ⇌ ATP + oxaloacetate  (intracellular)
   Genes: Rxyl_0680 or MetaCyc_GH8O_687_MONOMER

8. acetyl-CoA:oxaloacetate C-acetyltransferase (thioester-hydrolysing) (MNXR1298_i), EC 2.3.3.1, 2.3.3.3, 4.1.3.7
   H2O + acetyl-CoA(4-) + oxaloacetate ⇌ H(+) + CoA + citrate  (intracellular)
   Genes: Rxyl_1676 or Rxyl_2556 or Rxyl_2557 or Rxyl_0366 or Rxyl_2830 or MetaCyc_GH8O_2611_MONOMER or MetaCyc_GH8O_1710_MONOMER or MetaCyc_GH8O_2612_MONOMER

9. citrate hydro-lyase (cis-aconitate-forming) (MNXR443_i), EC 4.2.1.3, 4.2.1.4
   H2O + cis-aconitate(3-) ⇌ citrate  (intracellular)
   Genes: Rxyl_0618 or Rxyl_2824 or MetaCyc_GH8O_624_MONOMER or MetaCyc_GH8O_2884_MONOMER

10. acetyl-CoA:oxaloacetate C-acetyltransferase [(pro-S)-carboxymethyl-forming, ADP-phosphorylating] (MNXR389_i), EC 2.3.3.8, 4.1.3.6
   CoA + citrate + ATP ⇌ acetyl-CoA(4-) + oxaloacetate + ADP + phosphate  (intracellular)
   Genes: Rxyl_1676 or Rxyl_2556 or Rxyl_2557 or Rxyl_0366 or Rxyl_2830

11. acetyl-CoA:enzyme N6-(dihydrolipoyl)lysine S-acetyltransferase (MNXR15075_i), EC 2.3.1.12
   dihydrolipoylprotein + acetyl-CoA(4-) ⇌ CoA + [Dihydrolipoyllysine-residue acetyltransferase] S-acetyldihydrolipoyllysine  (intracellular)
   Genes: Rxyl_0350 or Rxyl_2405 or Rxyl_0348 or Rxyl_0349 or Rxyl_2324 or Rxyl_2325 or Rxyl_2403 or Rxyl_2404 or Rxyl_2549 or Rxyl_3050 or Rxyl_0920 or Rxyl_0921

12. pyruvate:ferredoxin 2-oxidoreductase (CoA-acetylating) (MNXR56605_i), EC 1.2.7.-, 1.2.7.1
   H(+) + CO(2) + reduced ferredoxin + acetyl-CoA(4-) ⇌ CoA + oxidized ferredoxin + pyruvate  (intracellular)
   Genes: Rxyl_0920 or Rxyl_0921 or Rxyl_0348 or Rxyl_0349 or Rxyl_0350 or Rxyl_2324 or Rxyl_2325 or Rxyl_2403 or Rxyl_2404 or Rxyl_2405 or Rxyl_2549 or Rxyl_3050 or MetaCyc_GH8O_931_MONOMER or MetaCyc_GH8O_932_MONOMER

13. 2-oxoglutarate:ferredoxin oxidoreductase (decarboxylating) (MNXR3972_i), EC 1.2.7.3
   2 H(+) + CO(2) + 2 reduced ferredoxin + succinyl-CoA(5-) ⇌ CoA + 2 oxidized ferredoxin + 2-oxoglutarate  (intracellular)
   Genes: Rxyl_2534 or Rxyl_2535 or Rxyl_2549

14. oxalosuccinate carboxy-lyase (2-oxoglutarate-forming) (MNXR5404_i), EC 1.1.1.41, 1.1.1.42, 4.1.1.-
   H(+) + oxalatosuccinate(3-) ⇌ CO(2) + 2-oxoglutarate  (intracellular)
   Genes: Rxyl_1297 or MetaCyc_GH8O_2110_MONOMER

15. GTP:oxaloacetate carboxy-lyase (adding GTP;phosphoenolpyruvate-forming) (MNXR55831_i), EC 4.1.1.32
   H(+) + oxaloacetate + GTP ⇌ CO(2) + GDP(2-) + phosphoenolpyruvate  (intracellular)
   Genes: Rxyl_0680

16. ITP:oxaloacetate carboxy-lyase (adding ITP; phosphoenolpyruvate-forming) (MNXR57656_i), EC 4.1.1.32, 4.1.1.49
   H(+) + CO(2) + phosphoenolpyruvate + IDP ⇌ ITP(3-) + oxaloacetate  (intracellular)
   Genes: Rxyl_0680

17. Succinate:CoA ligase (IDP-forming) (MNXR59181_i), EC 6.2.1.4
   H(+) + phosphate + IDP + succinyl-CoA(5-) ⇌ CoA + succinate(2-) + ITP(3-)  (intracellular)
   Genes: Rxyl_1275 or Rxyl_1276

18. Succinate:CoA ligase (ADP-forming) (MNXR4958_i), EC 6.2.1.4, 6.2.1.5
   ADP + phosphate + succinyl-CoA(5-) ⇌ CoA + succinate(2-) + ATP  (intracellular)
   Genes: Rxyl_1275 or Rxyl_1276

19. Succinate:CoA ligase (GDP-forming) (MNXR55927_i), EC 6.2.1.4
   H(+) + CoA + succinate(2-) + GTP ⇌ GDP(2-) + phosphate + succinyl-CoA(5-)  (intracellular)
   Genes: Rxyl_1275 or Rxyl_1276

20. succinyl-CoA:enzyme N6-(dihydrolipoyl)lysine S-succinyltransferase (MNXR15076_i), EC 2.3.1.61
   dihydrolipoylprotein + succinyl-CoA(5-) ⇌ CoA + [Dihydrolipoyllysine-residue succinyltransferase] S-succinyldihydrolipoyllysine  (intracellular)
   Genes: Rxyl_2534 or Rxyl_2535 or Rxyl_2549

21. Succinate:ubiquinone oxidoreductase (MNXR35686_i), EC 1.3.5.1
   succinate(2-) + Ubiquinone ⇌ Ubiquinol + fumarate(2-)  (intracellular)
   Genes: Rxyl_0011 or Rxyl_0012 or Rxyl_0355

22. (S)-malate hydro-lyase (fumarate-forming) (MNXR2338_i), EC 4.2.1.2
   H2O + fumarate(2-) ⇌ (S)-malate  (intracellular)
   Genes: Rxyl_2748 or Rxyl_2749 or Rxyl_2866 or MetaCyc_GH8O_2807_MONOMER or MetaCyc_GH8O_2927_MONOMER

23. (S)-malate:NAD+ oxidoreductase (MNXR3464_i), EC 1.1.1.299, 1.1.1.37, 1.1.1.38
   H(+) + NADH(2-) + oxaloacetate ⇌ NAD(+) + (S)-malate  (intracellular)
   Genes: Rxyl_1290 or MetaCyc_GH8O_1308_MONOMER

24. enzyme N6-(dihydrolipoyl)lysine:NAD+ oxidoreductase (MNXR60456_i), EC 1.8.1.4
   H(+) + NADH(2-) + Enzyme N6-(lipoyl)lysine ⇌ dihydrolipoylprotein + NAD(+)  (intracellular)
   Genes: Rxyl_2549 or Rxyl_2534 or Rxyl_2535 or Rxyl_2478 or Rxyl_2479 or Rxyl_2480 or Rxyl_0348 or Rxyl_0349 or Rxyl_0350 or Rxyl_2324 or Rxyl_2325 or Rxyl_2403 or Rxyl_2404 or Rxyl_2405 or Rxyl_3050 or Rxyl_0920 or Rxyl_0921

25. Pyruvate:carbon-dioxide ligase (ADP-forming) (MNXR4112_i), EC 6.4.1.1
   pyruvate + ATP + bicarbonate ⇌ H(+) + oxaloacetate + ADP + phosphate  (intracellular)
   Genes: Rxyl_2041 or MetaCyc_GH8O_2079_MONOMER

26. Isocitrate:NADP+ oxidoreductase (MNXR35657_i), EC 1.1.1.42
   H(+) + oxalatosuccinate(3-) + NADPH ⇌ NADP(+) + isocitrate(3-)  (intracellular)
   Genes: Rxyl_1297

Genes: Rxyl_0348, Rxyl_0349, Rxyl_2324, Rxyl_2325, Rxyl_2403, Rxyl_2404, Rxyl_3050, Rxyl_3125, Rxyl_0350, Rxyl_2405, Rxyl_2549, Rxyl_0920, Rxyl_0921, MetaCyc_GH8O_353_MONOMER, MetaCyc_GH8O_2375_MONOMER, MetaCyc_GH8O_2454_MONOMER, MetaCyc_GH8O_3112_MONOMER, Rxyl_2534, Rxyl_2535, Rxyl_2478, Rxyl_2479, Rxyl_2480, Rxyl_0680, MetaCyc_GH8O_687_MONOMER, MetaCyc_GH8O_931_MONOMER, MetaCyc_GH8O_932_MONOMER, Rxyl_1275, Rxyl_1276, Rxyl_1297, Rxyl_2748, Rxyl_2749, Rxyl_2866, MetaCyc_GH8O_2807_MONOMER, MetaCyc_GH8O_2927_MONOMER, Rxyl_0618, Rxyl_2824, MetaCyc_GH8O_624_MONOMER, MetaCyc_GH8O_2884_MONOMER, Rxyl_1676, Rxyl_2556, Rxyl_2557, Rxyl_0366, Rxyl_2830, MetaCyc_GH8O_2611_MONOMER, MetaCyc_GH8O_1710_MONOMER, MetaCyc_GH8O_2612_MONOMER, Rxyl_1290, MetaCyc_GH8O_1308_MONOMER, Rxyl_2041, MetaCyc_GH8O_2079_MONOMER, Rxyl_0011, Rxyl_0012, Rxyl_0355, MetaCyc_GH8O_2110_MONOMER